Organism: Homo sapiens
Category: Metabolic

## Summary
A triglyceride (TG, triacylglycerol, TAG, or triacylglyceride) is an ester derived from glycerol and three fatty acids. Triglycerides are the main constituents of body fat in humans and other animals, as well as vegetable fat. They are also present in the blood to enable the bidirectional transference of adipose fat and blood glucose from the liver, and are a major component of human skin oils. (Wikipedia) De novo biosynthesis of triglycerides is also known as the phosphatidic acid pathway, and it is mainly associated with the liver and adipose tissue. All membrane-localized enzymes are coloured dark green in the image. First, dihydroxyacetone phosphate (or glycerone phosphate) from glycolysis is used by the cytosolic enzyme glycerol-3-phosphate dehydrogenase [NAD(+)] to synthesize sn-glycerol 3-phosphate. Second, the mitochondrial outer membrane enzyme glycerol-3-phosphate acyltransferase esterifies an acyl-group to the sn-1 position of sn-glycerol 3-phosphate to form 1-acyl-sn-glycerol 3-phosphate (lysophosphatidic acid or LPA). The next three steps are localized to the endoplasmic reticulum membrane. The enzyme 1-acyl-sn-glycerol-3-phosphate acyltransferase converts LPA into phosphatidic acid (1,2-diacyl-sn-glycerol 3-phosphate) by esterifying an acyl-group to the sn-2 position of the glycerol backbone. Next, magnesium-dependent phosphatidate phosphatase catalyzes the conversion of phosphatidic acid into diacylglycerol. Last, the enzyme diacylglycerol O-acyltransferase synthesizes triacylglycerol from diacylglycerol and a fatty acyl-CoA.

## Proteins
Glycerol-3-phosphate acyltransferase 1, mitochondrial (GPAM, Q9HCL2); Glycerol-3-phosphate dehydrogenase [NAD(+)], cytoplasmic (GPD1, P21695); 1-acyl-sn-glycerol-3-phosphate acyltransferase alpha (AGPAT1, Q99943); Diacylglycerol O-acyltransferase 1 (DGAT1, O75907); Phosphatidate phosphatase LPIN1 (LPIN1, Q14693)

## Metabolites
Anteisoheneicosanoyl-CoA; Anteisopentacosanoyl-CoA; Coenzyme A; DG(a-25:0/a-21:0/0:0); Dihydroxyacetone phosphate; Glycerol 3-phosphate; Hydrogen Ion; Isotetracosanoyl-CoA; LPA(a-25:0/0:0); NAD; NADH; PA(a-25:0/a-21:0); Phosphate; TG(a-25:0/a-21:0/i-24:0); Water

## Steps
1. NADH + Dihydroxyacetone phosphate + Hydrogen Ion => NAD + Glycerol 3-phosphate; enzyme: Glycerol-3-phosphate dehydrogenase [NAD(+)], cytoplasmic (GPD1)
2. Anteisopentacosanoyl-CoA + Glycerol 3-phosphate => Coenzyme A + LPA(a-25:0/0:0); enzyme: Glycerol-3-phosphate acyltransferase 1, mitochondrial (GPAM)
3. LPA(a-25:0/0:0) + Anteisoheneicosanoyl-CoA => Coenzyme A + PA(a-25:0/a-21:0); enzyme: 1-acyl-sn-glycerol-3-phosphate acyltransferase alpha (AGPAT1)
4. PA(a-25:0/a-21:0) + Water => DG(a-25:0/a-21:0/0:0) + Phosphate; enzyme: Phosphatidate phosphatase LPIN1 (LPIN1)
5. Isotetracosanoyl-CoA + DG(a-25:0/a-21:0/0:0) => Coenzyme A + TG(a-25:0/a-21:0/i-24:0); enzyme: Diacylglycerol O-acyltransferase 1 (DGAT1)

## Linked pathways
Glycolysis via Dihydroxyacetone phosphate

## References
PMID 18238778, PMID 21873652, PMID 16214399, PMID 8944226, PMID 24549054, PMID 7772607, PMID 14702039, PMID 17974005

Pathway: De Novo Triacylglycerol Biosynthesis TG(a-25:0/a-21:0/i-24:0) (SMP0039227, PW040131)